AGORA2 Enterococcus faecalis ATCC 27959, a genome-scale metabolic model of Enterococcus faecalis ATCC 27959: subsystems with one or two reactions

1. 3-cyano-L-alanine carboxy-lyase (3-aminopropiononitrile-forming)
   L-3-Cyanoalanine + 2 H+ ⇌ 3-Aminopropiononitrile + CO2  (cytosol)
   Genes: WP_002355939.1
2. (Z)-phenylacetaldehyde-oxime hydro-lyase
   (Z)-Phenylacetaldehyde oxime ⇌ Benzyl cyanide + H2O  (cytosol)
   Genes: UOA_RS05805 or WP_002355728.1
Subsystem: Cyanoamino acid metabolism

1. 3-Hydroxypropionyl-CoA hydro-lyase
   3-hydroxypropanoyl-CoA(4-) ⇌ H2O + acryloyl-CoA(4-)  (cytosol)
   Genes: WP_002357164.1
Subsystem: Carbon fixation pathways in prokaryotes

1. 4-Nitrophenyl phosphate phosphohydrolase, EC 3.1.3.1, 3.1.3.2, 3.1.3.41
   4-nitrophenyl phosphate(2-) + H2O → H+ + phosphate + 4-Hydroxynitrobenzene, p-Nitrophenol  (cytosol)
   Genes: WP_002361977.1 or UOA_RS14525 or WP_002371704.1
2. Mandelonitrile benzaldehyde-lyase
   Benzaldehyde cyanohydrin ⇌ Benzaldehyde + hydrogen cyanide  (cytosol)
   Genes: WP_002331202.1
Subsystem: Aminobenzoate degradation

1. acetyl-CoA:pseudotropine O-acetyltransferase
   Acetyl-CoA + Pseudotropine ⇌ Acetylpseudotropine + CoA  (cytosol)
   Genes: UOA_RS09575
2. acyl-CoA:pseudotropine O-acyltransferase
   Acyl coenzyme A + Pseudotropine ⇌ CoA + H+ + O-Acylpseudotropine  (cytosol)
   Genes: UOA_RS09575
Subsystem: Tropane, piperidine and pyridine alkaloid biosynthesis

1. biuret amidohydrolase
   Biuret + H2O ⇌ Allophanate + Ammonium  (cytosol)
   Genes: UOA_RS15545 or WP_002354981.1 or WP_002371656.1 or UOA_RS15280
2. Biuret amidohydrolase
   Biuret + H2O + H+ ⇌ CO2 + Ammonium + Urea  (cytosol)
   Genes: UOA_RS15280 or WP_002354981.1 or WP_002371656.1 or UOA_RS15545
Subsystem: Atrazine degradation

1. (3S)-citryl-CoA oxaloacetate-lyase (acetyl-CoA-forming)
   (3S)-Citryl-CoA ⇌ Acetyl-CoA + H+ + Oxaloacetate  (cytosol)
   Genes: WP_002402062.1
2. methyloxaloacetate carboxy-lyase (2-oxobutanoate-forming)
   2-Oxobutanoate + CO2 ⇌ H+ + Methyloxaloacetate  (cytosol)
   Genes: WP_002358822.1 or UOA_RS06040
Subsystem: C5-branched dibasic acid metabolism

1. Caffeate carboxy-lyase
   trans-caffeate + H+ ⇌ 3,4-Dihydroxystyrene + CO2  (cytosol)
   Genes: WP_002355939.1
Subsystem: Caffeine metabolism

1. 4-Carboxymethyl-4-methylbut-2-en-1,4-olide methylmutase
   4-Methylmuconolactone ⇌ 3-Methylmuconolactone  (cytosol)
   Genes: WP_002357268.1
Subsystem: Toluene degradation

1. 2,3-Dimethylmalate pyruvate-lyase
   2,3-Dimethylmalate ⇌ Propionate + Pyruvate  (cytosol)
   Genes: WP_002361188.1
Subsystem: Nicotine degradation

1. 2, 3-Dioxo-L-Gulonate Decarboxylase (L-Lyxonate-Forming), EC 4.1.1.-
   (4R,5S)-4,5,6-trihydroxy-2,3-dioxohexanoate + H2O → CO2 + L-lyxonate  (cytosol)
   Genes: WP_002355939.1
2. 2, 3-Dioxo-L-Gulonate Decarboxylase (L-Xylonate-Forming), EC 4.1.1.-
   (4R,5S)-4,5,6-trihydroxy-2,3-dioxohexanoate + H2O → CO2 + L-xylonate  (cytosol)
   Genes: WP_002355939.1
Subsystem: Vitamin C metabolism

1. B-galactosidase (Lactulose)
   H2O + Lactulose → D-Fructose + D-Galactose  (cytosol)
   Genes: 1158676.3.467_15.peg
Subsystem: Heparan sulfate degradation

1. Glycodeoxycholate hydrolysis by bile salt hydrolase (EC 3.5.1.24)
   Glycodeoxycholic Acid + H2O → deoxycholic acid + Glycine + H+  (extracellular space)
   Genes: WP_002398986.1 or WP_002357562.1 or WP_002366997.1 or UOA_RS14735 or WP_002391265.1 or WP_002365033.1 or WP_002364519.1
2. Taurodeoxycholate hydrolysis by bile salt hydrolase (EC 3.5.1.24)
   H2O + Taurodeoxycholic acid → deoxycholic acid + Taurine  (extracellular space)
   Genes: WP_002366997.1 or WP_002357562.1 or WP_002398986.1 or WP_002364519.1 or UOA_RS14735 or WP_002391265.1 or WP_002365033.1
Subsystem: Bile acid metabolism

1. geranyl-diphosphate diphosphate-lyase [(3R)-linalool-forming]
   Geranyl diphosphate + H2O ⇌ (3R)-Linalool + Diphosphate  (cytosol)
   Genes: WP_002355823.1 or UOA_RS06220
2. geranial:NAD+ oxidoreductase
   H2O + NAD+ + trans-Citral ⇌ Geranic acid + 2 H+ + NADH  (cytosol)
   Genes: WP_002381968.1 or UOA_RS07525
Subsystem: Geraniol degradation

1. glutamyl-tRNA reductase, EC 1.2.1.70
   L-Glutamyl-tRNA(Glu) + H+ + NADPH → L-Glutamate 1-semialdehyde + NADP+ + tRNA (Glu)  (cytosol)
2. Glutamyl-tRNA synthetase, EC 6.1.1.17
   ATP + L-glutamate + tRNA (Glu) → AMP + L-Glutamyl-tRNA(Glu) + Diphosphate  (cytosol)
   Genes: UOA_RS16665
Subsystem: tRNA Charging

1. GTP Cyclohydrolase I, EC 3.5.4.16
   GTP + H2O → 7,8-dihydroneopterin 3-triphosphate(4-) + Formate + H+  (cytosol)
   Genes: 1158676.3.2527_1.peg
Subsystem: Tetrahydrobiopterin metabolism

1. 2-Hydroxy-3-carboxy-6-oxo-7-methylocta-2,4-dienoate carboxy-lyase
   2-Hydroxy-3-carboxy-6-oxo-7-methylocta-2,4-dienoate + H+ ⇌ 2-Hydroxy-6-oxo-7-methylocta-2,4-dienoate + CO2  (cytosol)
   Genes: WP_002355939.1
Subsystem: Xylene degradation

1. Beta-Galactosidase, EC 3.2.1.23
   gibberellin A1(1-) + H2O → GA2 + D-Galactose  (cytosol)
   Genes: WP_002371930.1 or UOA_RS10260 or WP_002391238.1
Subsystem: Glycosphingolipid metabolism

1. isochorismatase, EC 3.3.2.1
   H2O + Isochorismate → 2,3-Dihydro-2,3-dihydroxybenzoate + Pyruvate  (cytosol)
   Genes: UOA_RS15390 or WP_002360970.1
Subsystem: Biosynthesis of siderophore group nonribosomal peptides

1. 3-deoxy-manno-octulosonate cytidylyltransferase, EC 2.7.7.38
   CTP + 3-Deoxy-D-manno-2-octulosonate → CMP-3-deoxy-D-manno-octulosonate + Diphosphate  (cytosol)
   Genes: WP_002359680.1 or UOA_RS12500
2. dTDP-4-dehydrorhamnose reductase, reversible, EC 1.1.1.133
   dTDP-4-dehydro-6-deoxy-L-mannose(2-) + H+ + NADPH ⇌ dTDP-L-rhamnose + NADP+  (cytosol)
   Genes: UOA_RS11580 or UOA_RS11580
Subsystem: Lipopolysaccharide biosynthesis

1. [Protein]-L-serine epimerase
   Protein serine ⇌ [Protein]-D-serine  (cytosol)
   Genes: UOA_RS07245 or WP_002388806.1
2. ATP:protein-L-histidine N(pi)-phosphotransferase
   ATP + Protein histidine → ADP + H+ + Protein N-pros-phosphohistidine  (cytosol)
   Genes: UOA_RS10865 or WP_002357064.1
Subsystem: Histone phosphorylation

1. cis-2-Methyl-5-isopropylhexa-2,5-dienal dehydrogenase
   cis-2-Methyl-5-isopropylhexa-2,5-dienal + H2O + NAD+ ⇌ cis-2-Methyl-5-isopropylhexa-2,5-dienoic acid + 2 H+ + NADH  (cytosol)
   Genes: UOA_RS07525 or WP_002381968.1
2. trans-2-Methyl-5-isopropylhexa-2,5-dienal dehydrogenase
   H2O + NAD+ + trans-2-Methyl-5-isopropylhexa-2,5-dienal ⇌ 2 H+ + NADH + trans-2-Methyl-5-isopropylhexa-2,5-dienoic acid  (cytosol)
   Genes: WP_002381968.1 or UOA_RS07525
Subsystem: Limonene and pinene degradation

1. N-Methyl-2-oxoglutaramate methylamidohydrolase
   H2O + N-Methyl-2-oxoglutaramate ⇌ 2-Oxoglutarate + methylammonium  (cytosol)
   Genes: WP_002361263.1 or WP_002393064.1 or WP_002365352.1
Subsystem: Primary amine metabolism

1. 3-oxopropanoate synthase, EC 4.1.1.-
   Acetaldehyde + CO2 → H+ + 3-oxopropanoate  (cytosol)
   Genes: WP_002355939.1
Subsystem: Chloroalkane and chloroalkene degradation

1. Oxaloacetate Decarboxylase, EC 1.1.1.38, 1.1.1.40, 4.1.1.-, 4.1.1.3
   H+ + Oxaloacetate → CO2 + Pyruvate  (cytosol)
   Genes: UOA_RS16375 or UOA_RS16415 or UOA_RS16410 or UOA_RS16370 or (WP_002358822.1 or UOA_RS06040)
2. ATP:(R)-Glycerate 3-Phosphotransferase Ec:2.7.1.31
   ATP + D-glycerate → 3-Phospho-D-glycerate + ADP + H+  (cytosol)
   Genes: UOA_RS13035 or WP_002356517.1
Subsystem: Unassigned

1. Inorganic Diphosphatase, EC 3.6.1.1
   H2O + Diphosphate → H+ + 2 phosphate  (cytosol)
   Genes: UOA_RS09335 or WP_002360265.1
Subsystem: Oxidative phosphorylation

1. RE1944, EC 2.3.1.65
   ATP + Lipoate ⇌ lipoyl-AMP(1-) + Diphosphate  (cytosol)
   Genes: UOA_RS04815 or UOA_RS13490
Subsystem: Lipoate metabolism

1. Hypotaurine:NAD+ Oxidoreductase
   H2O + Hypotaurine + NAD+ ⇌ H+ + NADH + Taurine  (cytosol)
   Genes: WP_002354732.1
2. L-arginine:taurine amidinotransferase
   L-arginine + Taurine ⇌ Ornithine + Taurocyamine  (cytosol)
   Genes: UOA_RS16310
Subsystem: Taurine and hypotaurine metabolism

1. ATP:Pantothenate 4-Phosphotransferase, EC 2.7.1.33
   N-[(R)-pantothenoyl]-L-cysteinate + ATP ⇌ N-((R)-4-Phosphopantothenoyl)-L-cysteine + ADP + H+  (cytosol)
   Genes: UOA_RS17080
Subsystem: CoA catabolism

1. Alcohol Dehydrogenase Bile Acid Biosynthesis
   NAD+ + 5beta-cholestane-3alpha,7alpha,26-triol ⇌ H+ + NADH + 3alpha,7alpha-dihydroxy-5beta-cholestan-26-al  (cytosol)
   Genes: UOA_RS06025 or WP_002365378.1 or UOA_RS09445
Subsystem: Bile acid synthesis